47715.1833 (emmamglass/ProbioticsAndWomensHealth): Peptidoglycan biosynthesis
Organism: Lacticaseibacillus rhamnosus
8 reactions and 8 genes.
The model file names no subsystems; reactions are grouped by the subsystem or pathway that their identifiers have in BiGG, VMH, KEGG or MetaCyc, so a group may be only a fragment of its pathway.
Gene identifiers with a prefix, such as nob:CW736_08810, appear to be sequence matches in KEGG and can belong to other species.

reaction | equation | compartment | EC | gene rule | PMID
Undecaprenyl-diphosphate phosphohydrolase | Bactoprenyl diphosphate + H2O => Phosphate + 2 H+ + Undecaprenylphosphate | cytosol | 3.6.1.27 | nob:CW736_08810 or lro:LOCK900_0832 or lro:LOCK900_0810 | -
Udpmurac(Oyl-L-Ala-D-Gamma-Glu-L-Lys-D-Ala-D-Ala):Undecaprenyl-Phosphate Phospho-N-Acetylmuramoyl-Pentapeptide-Transferase | Undecaprenylphosphate + UDPMurAc(oyl-L-Ala-D-gamma-Glu-L-Lys-D-Ala-D-Ala) <=> MurAc(oyl-L-Ala-D-gamma-Glu-L-Lys-D-Ala-D-Ala)-diphospho- undecaprenol + UMP | cytosol | 2.7.8.13 | lro:LOCK900_1250 | -
Udp-N-Acetylmuramoyl-L-Alanyl-Gamma-D-Glutamyl-Meso-2,6-Diaminopimeloyl-D-Alanyl-D-Alanine:Undecaprenyl-Phosphate Phospho-N-Acetylmuramoyl-Pentapeptide-Transferase | UDP-N-acetylmuramoyl-L-alanyl-D-glutamyl-6-carboxy-L-lysyl-D-alanyl- D-alanine + Undecaprenylphosphate <=> Undecaprenyl-diphospho-N-acetylmuramoyl-L-alanyl-D-glutamyl-meso-2-6-diaminopimeloyl-D-alanyl-D-alanine + UMP | cytosol | 2.7.8.13 | lro:LOCK900_1250 | -
Udp-N-Acetyl-D-Glucosamine:Undecaprenyl-Diphospho-N-Acetylmuramoyl-L-Alanyl-Gamma-D-Glutamyl-Meso-2,6-Diaminopimeloyl-D-Alanyl-D-Alanine 4-Beta-N-Acetylglucosaminlytransferase | Undecaprenyl-diphospho-N-acetylmuramoyl-L-alanyl-D-glutamyl-meso-2-6-diaminopimeloyl-D-alanyl-D-alanine + UDP-N-acetylglucosamine <=> Undecaprenyl-diphospho-N-acetylmuramoyl--N-acetylglucosamine-L-ala-D-glu-meso-2-6-diaminopimeloyl-D-ala-D-ala + UDP | cytosol | 2.4.1.227 | lro:LOCK900_1252 | -
Udp-N-Acetyl-D-Glucosamine:N-Acetyl-Alpha-D-Muramyl(Oyl-L-Ala-Gamma-D-Glu-L-Lys-D-Ala-D-Ala)-Diphosphoundecaprenol 4-Beta-N-Acetylglucosaminlytransferase | UDP-N-acetylglucosamine + MurAc(oyl-L-Ala-D-gamma-Glu-L-Lys-D-Ala-D-Ala)-diphospho- undecaprenol <=> Undecaprenyl-diphospho-N-acetylmuramoyl-(N-acetylglucosamine)-L-alanyl-gamma-D-glutamyl-L-lysyl-D-alanyl-D-alanine + UDP | cytosol | 2.4.1.227 | lro:LOCK900_1252 | -
Udp-N-Acetylmuramoyl-L-Alanyl-D-Glutamyl-L-Lysine:Alanyl-D-Alanine Ligase (Adp-Forming) | UDP-N-acetylmuramoyl-L-alanyl-D-glutamyl-L-lysine + ATP + Ala-Ala <=> UDP-N-acetylmuramoyl-L-alanyl-D-glutamyl-L-lysyl-D-alanyl-D-alanine + ADP + Phosphate + H+ | cytosol | 6.3.2.10 | efc:EFAU004_00217 or slac:SKTS_14590 or lro:LOCK900_2530 | -
UDP-N-acetylmuramoyl-L-alanyl-D-glutamate:L-lysine ligase | ATP + L-Lysine + UDP-N-acetylmuramoyl-L-alanyl-D-glutamate => UDP-N-acetylmuramoyl-L-alanyl-gamma-D-glutamyl-L-lysine + ADP + Phosphate + H+ | cytosol | 6.3.2.7 | - | -
UDP-N-acetylmuramoyl-L-alanyl-D-glutamyl-L-lysine:alanyl-D-alanine | UDP-N-acetylmuramoyl-L-alanyl-gamma-D-glutamyl-L-lysine + ATP + Ala-Ala => UDPMurAc(oyl-L-Ala-D-gamma-Glu-L-Lys-D-Ala-D-Ala) + ADP + Phosphate + H+ | cytosol | 6.3.2.10 | - | -

Genes: lro:LOCK900_1250, lro:LOCK900_1252, nob:CW736_08810, lro:LOCK900_0832, lro:LOCK900_0810, efc:EFAU004_00217, slac:SKTS_14590, lro:LOCK900_2530